Cardiolipin Biosynthesis CL(12:0/14:1(11Z)/16:1(11Z)/18:1(9Z)) (SMP0005640, PW006438)

Organism: Saccharomyces cerevisiae
Category: Metabolite Pathway / Metabolic

Reactions
1. Hydrogen Ion + Glycerone phosphate + NADPH => NADP + Glycerol 3-phosphate
2. (2E)-Hexadecenoyl-CoA + Glycerol 3-phosphate => Coenzyme A + 1-palmitoylglycerol 3-phosphate; enzyme: Glycerol-3-phosphate O-acyltransferase (GPT2, SCT1)
3. Palmityl-CoA + 1-palmitoylglycerol 3-phosphate => Coenzyme A + PA(12:0/14:1(11Z)); enzyme: oleoyl-CoA: lysophosphatidate acyltransferase (LOA1, ALE1, TGL4, SLC1, TGL5)
4. Transport: PA(12:0/14:1(11Z)) [Endoplasmic Reticulum] => PA(12:0/14:1(11Z)) [Mitochondrial Outer Membrane]; transporter: ERMES COMPLEX (MMM1, MDM12, MDM10, MDM34)
5. Transport: PA(12:0/14:1(11Z)) [Mitochondrial Outer Membrane] => PA(12:0/14:1(11Z)) [Inner Membrane]; transporter: Ups1/Mdm35p heterodimer (UPS1, MDM35)
6. PA(12:0/14:1(11Z)) + Cytidine triphosphate + Hydrogen Ion => CDP-DG(12:0/14:1(11Z)) + Pyrophosphate; enzyme: Phosphatidate cytidylyltransferase (CDS1, TAM41); EC 2.7.7.41
7. CDP-DG(12:0/14:1(11Z)) + Glycerol 3-phosphate => Cytidine monophosphate + PGP(16:0/16:0) + Hydrogen Ion; enzyme: CDP-diacylglycerol--glycerol-3-phosphate 3-phosphatidyltransferase (PGS1); EC 2.7.8.5
8. Water + PGP(16:0/16:0) => PG(16:0/16:0) + Phosphate; enzyme: Phosphatidylglycerophosphatase GEP4, mitochondrial (GEP4); EC 3.1.3.27
9. PG(16:0/16:0) + CDP-DG(16:1(11Z)/18:1(9Z)) => Cytidine monophosphate + Hydrogen Ion + CL(12:0/14:1(11Z)/16:1(11Z)/18:1(9Z)); enzyme: Cardiolipin synthase (CMP-forming) (CRD1); EC 2.7.8.41
10. CL(12:0/14:1(11Z)/16:1(11Z)/18:1(9Z)) => CL(12:0/14:1(11Z)/16:1(11Z)/18:1(9Z)) (the change is not specified)
11. CL(12:0/14:1(11Z)/16:1(11Z)/18:1(9Z)) => 1-MLCL(0:0/16:0/16:0/16:0); enzyme: lipase Cldp1 (CENPK1137D_3078)
12. 1-MLCL(0:0/16:0/16:0/16:0) => 2-MLCL(16:0/16:0/16:0/0:0)
13. 2-MLCL(16:0/16:0/16:0/0:0) => 2-MLCL(16:0/16:0/16:0/0:0) (the change is not specified)
14. 2-MLCL(16:0/16:0/16:0/0:0) => CL(12:0/14:1(11Z)/16:1(11Z)/18:1(9Z)); enzyme: transacylase Taz1p (CENPK1137D_1833)

Proteins
Glycerol-3-phosphate O-acyltransferase 2 (GPT2, P36148); Glycerol-3-phosphate O-acyltransferase 1 (SCT1, P32784); acyl-CoA:lyso-phospholipid acyltransferase (ALE1, Q08548); Probable 1-acyl-sn-glycerol-3-phosphate acyltransferase (SLC1, P33333); Lipase 4 (TGL4, P36165); Lysophosphatidic acid:oleoyl-CoA acyltransferase 1 (LOA1, Q06508); Lipase 5 (TGL5, Q12043); CDP-diacylglycerol--glycerol-3-phosphate 3-phosphatidyltransferase (PGS1, P25578); Phosphatidate cytidylyltransferase, mitochondrial (TAM41, P53230); Phosphatidylglycerophosphatase GEP4, mitochondrial (GEP4, P38812); Protein UPS1, mitochondrial (UPS1, Q05776); Mitochondrial distribution and morphology protein 34 (MDM34, P53083); Phosphatidate cytidylyltransferase (CDS1, P38221); Mitochondrial distribution and morphology protein 35 (MDM35, O60200); Maintenance of mitochondrial morphology protein 1 (MMM1, P41800); Mitochondrial distribution and morphology protein 10 (MDM10, P18409); Mitochondrial distribution and morphology protein 12 (MDM12, Q92328); Cardiolipin synthase (CMP-forming) (CRD1, Q07560); lipase Cldp1 (CENPK1137D_3078, N1P9W4); transacylase Taz1p (CENPK1137D_1833, N1NWI7)

Metabolites
(2E)-Hexadecenoyl-CoA; 1-MLCL(0:0/16:0/16:0/16:0); 1-palmitoylglycerol 3-phosphate; 2-MLCL(16:0/16:0/16:0/0:0); CDP-DG(12:0/14:1(11Z)); CDP-DG(16:1(11Z)/18:1(9Z)); CL(12:0/14:1(11Z)/16:1(11Z)/18:1(9Z)); Coenzyme A; Cytidine monophosphate; Cytidine triphosphate; Glycerol 3-phosphate; Glycerone phosphate; Hydrogen Ion; NADP; NADPH; PA(12:0/14:1(11Z)); PG(16:0/16:0); PGP(16:0/16:0); Palmityl-CoA; Phosphate; Pyrophosphate; Water

Summary
The biosynthesis of cardiolipin (CL) begins in the endoplasmic reticulum. Glycerone phosphate interacts with an NADPH resulting in the release of NADP and glycerol 3-phosphate. Glycerol 3-phosphate reacts with glycerol-3-phosphate O-acyltransferase resulting in the release of 1-acyl-sn-glycerol 3-phosphate (lysophosphatidic acid or LysoPA). The resulting compound reacts with an acyl-CoA via lysophosphatidate acyltransferase, resulting in the release of a phosphatidic acid (PA or 1,2-diacyl-sn-glycerol 3-phosphate). Phosphatidic acid is transported to the mitochondrial outer membrane. Once in, it gets transported into the mitochondrial inner membrane. The phosphatidic acid reacts with cytidine triphosphate through a phosphatidate cytidyltransferase resulting in the release of a CDP-diacylglycerol (CDP-DG). The resulting compound reacts with a glycerol 3-phosphate through a CDP-diacylglycerol-glycerol-3-phosphate 3-phosphatidyltransferase resulting in the release of cytidine monophosphate and phosphatidylglycerophosphate (PGP). PGP reacts with phosphatidylglycerophosphatase GEP4 resulting in the release of phosphatidylglycerol (PG). PG reacts with a CDP-DG through a cardiolipin synthase resulting in the release of CL and cytidine monophosphate. Cardiolipin remodelling begins with the removal of an acyl chain to form 1-monolysocardiolipin (1-MLCL) via the lipase Cld1p. This is followed by the enzyme Taz1p transferring an acyl chain from a phospholipid (e.g. phosphatidylcholine) to reform cardiolipin.

References
PMID 8196651, PMID 7961476, PMID 15210723, PMID 7476212, PMID 8789261, PMID 9169874, PMID 11544256, PMID 8196765, PMID 24374639, PMID 7608137, PMID 1332308, PMID 8972579, PMID 8203164